Gut microbiome atlas model msp_1308: Exchange and demand reactions
Organism: Turicibacter sanguinis 2 (metagenomic species pangenome msp_1308)
129 reactions.

Boundary reactions, boundary, both ways: Cl-; Cu2+; Mg; Ca2+; H2O; H2; Fe2+; fe3; L-Alanine; L-Arginine; L-Asparagine; L-Aspartate; L-Cysteine; L-Glutamate; L-Glutamine; L-Histidine; L-Isoleucine; L-Leucine; L-Lysine; L-Methionine; L-Phenylalanine; L-Threonine; L-Tryptophan; L-Tyrosine; L-Valine; Glycine; L-Proline; Mn2+; Co2+; Folate; H+; Zn2+; L-Serine.
Boundary reactions, boundary, enters the system: Sulfate; Phosphate; D-Glucose; Adenosine; AMP; Deoxyadenosine; Deoxycytidine; D-Ribose; Heme; HYXN; Inosine; LACT; Maltose; Niacin; Pyridoxal; Riboflavin; Sucrose; Thymidine; Thyminose; Uracil; Uridine; Nitrate; PAN; D-Fructose; D-Mannose; beta D-Galactose; Starch; Melibiose.
Boundary reactions, boundary, leaves the system: NH3; Biomass; D-Lactate; Ethanol; Formate; L-Lactate; Propionate; CO2; Acetate; Succinate; H2S; Acetaldehyde; Choline; Acetoacetate; Formaldehyde; Fumarate; indol; Isovaleric acid.
Boundary reactions, boundary, closed by default: Nitrite; O2; Amylotriose; BIOT; Cytidine; Cytosine; D-Alanine; Deoxyguanosine; Deoxyinosine; Deoxyuridine; Glycerol; GSH; Guanine; Homocysteine; L-Inositol; PPi; XAN; (R)-3-Hydroxybutanoate; 5'-Deoxyadenosine; Citrate; Cys-Gly; Glycolaldehyde; Maltohexaose; Methanol; N-Acetyl-D-glucosamine; Putrescine; Sorbitol; Spermidine; Taurine; Thiamin; Oxidized glutathione; Adenine; Nicotinamide; 4-Hydroxybenzoate; D-Glutamate; Siroheme; Selenate; Menaquinone 7; 2-Demethylmenaquinone 8; Menaquinone 8; Ubiquinone-8; ABEE; Neu5Ac; Nicotinamide ribonucleotide; 1,2-Diacyl-sn-glycerol dioctadecanoyl; L-Fucose; Amylose; Melitose; H2O2; Sulfite.